KBase model GCF_000195715.1: Pantothenate and CoA biosynthesis
Organism: Bordetella pertussis Tohama I
11 reactions and 10 genes.
The model file names no subsystems; reactions are grouped by the subsystem or pathway that their identifiers have in BiGG, VMH, KEGG or MetaCyc, so a group may be only a fragment of its pathway.

- CoA + apo-ACP ⇌ Adenosine 3-5-bisphosphate + ACP in the cytosol. CoA:apo-[acyl-carrier-protein] pantetheinephosphotransferase (EC 2.7.8.-, 2.7.8.7), encoded by BP2079.
- ATP + PAN ⇌ ADP + H+ + 4-phosphopantothenate in the cytosol. ATP:pantothenate 4'-phosphotransferase (EC 2.7.1.33), encoded by BP0097.
- CTP + L-Cysteine + 4-phosphopantothenate → PPi + CMP + 2 H+ + (R)-4'-Phosphopantothenoyl-L-cysteine in the cytosol. (R)-4'-Phosphopantothenate:L-cysteine ligase (EC 6.3.2.5), encoded by BP1751.
- H+ + (R)-4'-Phosphopantothenoyl-L-cysteine → CO2 + Phosphopantetheine in the cytosol. N-[(R)-4'-Phosphopantothenoyl]-L-cysteine carboxy-lyase (EC 4.1.1.36), encoded by BP1751.
- ATP + Phosphopantetheine ⇌ PPi + Dephospho-CoA in the cytosol. ATP:pantetheine-4'-phosphate adenylyltransferase (EC 2.7.7.3), encoded by BP3471.
- ATP + Dephospho-CoA → ADP + CoA + H+ in the cytosol. ATP:dephospho-CoA 3'-phosphotransferase (EC 2.7.1.24), encoded by BP3817.
- ATP + L-Cysteine + 4-phosphopantothenate → PPi + AMP + 2 H+ + (R)-4'-Phosphopantothenoyl-L-cysteine in the cytosol. (R)-4'-Phosphopantothenate:L-cysteine ligase (EC 6.3.2.5, 6.3.2.51), encoded by BP1751.
- NADP + Pantoate ⇌ NADPH + H+ + 2-Dehydropantoate in the cytosol. (R)-Pantoate:NADP+ 2-oxidoreductase (EC 1.1.1.169), encoded by BP0791 or BP1360.
- H2O + 3-Methyl-2-oxobutanoate + 5-10-Methylenetetrahydrofolate ⇌ Tetrahydrofolate + 2-Dehydropantoate in the cytosol. 5,10-Methylenetetrahydrofolate:3-methyl-2-oxobutanoate hydroxymethyltransferase (EC 2.1.2.11), encoded by BP2850.
- NADPH + H+ + ALCTT ⇌ NADP + 2,3-Dihydroxy-isovalerate in the cytosol. 2,3-Dihydroxy-3-methylbutanoate:NADP+ oxidoreductase (isomerizing) (EC 1.1.1.86), encoded by BP0791.
- 2,3-Dihydroxy-isovalerate → H2O + 3-Methyl-2-oxobutanoate in the cytosol. 2,3-Dihydroxy-3-methylbutanoate hydro-lyase (EC 4.2.1.9), encoded by BP0289 and BP3043.